Methylglyoxal Metabolism in Zymomonas mobilis subsp. mobilis ZM4 = ATCC 31821
Subsystem of iZM4_478 (AaroncrowAries/eciZM547), a genome-scale metabolic model of Zymomonas mobilis subsp. mobilis ZM4 = ATCC 31821. It holds 3 reactions and 5 genes.
The model file names no subsystems; reactions are grouped by the subsystem or pathway that their identifiers have in BiGG, VMH, KEGG or MetaCyc, so a group may be only a fragment of its pathway.

- H+ + Methylglyoxal + NADPH → Acetol + NADP+ in the cytoplasm. aldose reductase (methylglyoxal) (EC 1.1.1, 1.1.1.-), encoded by ZMO1773.
- H2O + (R)-S-Lactoylglutathione → Reduced glutathione + H+ + D-Lactate in the cytoplasm. hydroxyacylglutathione hydrolase (EC 3.1.2.6), encoded by ZMO0759.
- Reduced glutathione + Methylglyoxal → (R)-S-Lactoylglutathione in the cytoplasm. lactoylglutathione lyase (EC 4.4.1.5), encoded by ZMO0030 or ZMO0760 or ZMO1721.